One subsystem of miBC2022_Adlercreutzia_aquisgranensis_DSM108611-draft (thh32/MiMiC2), a genome-scale metabolic model of an organism or community that the file does not name: 12 reactions and 6 genes.

1. 2-phospho-D-glycerate hydro-lyase (phosphoenolpyruvate-forming), EC 4.2.1.11
   2-Phospho-D-glycerate <-> H2O + Phosphoenolpyruvate  (cytosol)
   Genes: NODE_6_length_162933_cov_400.537518_43349_44638

2. ATP:pyruvate 2-O-phosphotransferase, EC 2.7.1.40
   H+ + ADP + Phosphoenolpyruvate -> Pyruvate + ATP  (cytosol)
   Genes: NODE_11_length_131624_cov_385.780763_93434_94798

3. pyruvate ferredoxin oxidoreductase, EC 1.2.7.1
   CO2 + H+ + Acetyl-CoA + 2 Reducedferredoxin <-> Pyruvate + CoA + 2 Oxidizedferredoxin  (cytosol)
   Genes: (NODE_14_length_88975_cov_377.936635_66032_62499 or NODE_8_length_153514_cov_386.086205_22486_18887) and NODE_2_length_231501_cov_405.541759_175921_177087

4. GTP:pyruvate 2-O-phosphotransferase, EC 2.7.1.40
   H+ + Phosphoenolpyruvate + GDP -> Pyruvate + GTP  (cytosol)
   Genes: NODE_11_length_131624_cov_385.780763_93434_94798

5. CTP:pyruvate 2-O-phosphotransferase, EC 2.7.1.40
   H+ + Phosphoenolpyruvate + CDP -> Pyruvate + CTP  (cytosol)
   Genes: NODE_11_length_131624_cov_385.780763_93434_94798

6. UTP:pyruvate 2-O-phosphotransferase, EC 2.7.1.40
   H+ + UDP + Phosphoenolpyruvate -> Pyruvate + UTP  (cytosol)
   Genes: NODE_11_length_131624_cov_385.780763_93434_94798

7. ITP:pyruvate 2-O-phosphotransferase, EC 2.7.1.40
   H+ + Phosphoenolpyruvate + IDP -> Pyruvate + ITP  (cytosol)
   Genes: NODE_11_length_131624_cov_385.780763_93434_94798

8. dATP:pyruvate 2-O-phosphotransferase, EC 2.7.1.40
   H+ + Phosphoenolpyruvate + dADP -> Pyruvate + dATP  (cytosol)
   Genes: NODE_11_length_131624_cov_385.780763_93434_94798

9. dGTP:pyruvate 2-O-phosphotransferase, EC 2.7.1.40
   H+ + Phosphoenolpyruvate + dGDP -> Pyruvate + dGTP  (cytosol)
   Genes: NODE_11_length_131624_cov_385.780763_93434_94798

10. NTP:pyruvate O2-phosphotransferase, EC 2.7.1.40
   H+ + Phosphoenolpyruvate + NDP -> Pyruvate + NTP  (cytosol)
   Genes: NODE_11_length_131624_cov_385.780763_93434_94798

11. D-gluconate hydro-lyase (2-dehydro-3-deoxy-D-gluconate-forming), EC 4.2.1.140, 4.2.1.39
   GLCN -> H2O + 2-keto-3-deoxygluconate  (cytosol)
   Genes: NODE_10_length_132925_cov_366.674018_75469_77130

12. 3-Phospho-D-erythronate hydro-lyase, EC 4.2.1.11
   3-Phospho-D-erythronate <-> H2O + Phosphoenol-4-deoxy-3-tetrulosonate  (cytosol)
   Genes: NODE_6_length_162933_cov_400.537518_43349_44638

Genes: NODE_11_length_131624_cov_385.780763_93434_94798, NODE_6_length_162933_cov_400.537518_43349_44638, NODE_10_length_132925_cov_366.674018_75469_77130, NODE_14_length_88975_cov_377.936635_66032_62499, NODE_8_length_153514_cov_386.086205_22486_18887, NODE_2_length_231501_cov_405.541759_175921_177087

Subsystem: Entner-Doudoroff pathway II (non-phosphorylative)